v4.1.2 (Halion1/dFBA-Y.lipo): Gluconeogenesis
Organism: Yarrowia lipolytica
68 reactions and 49 genes.

- 3-methyl-2-oxobutanoate + H+ -> CO2 + isobutyraldehyde in the cytoplasm. 3-methyl-2-oxobutanoate decarboxylase (EC 4.1.1.-, 4.1.1.1, 4.1.1.43, 4.1.1.74), encoded by YALI0D06930g or YALI0D10131g. PMID 12902239.
- H+ + isobutyraldehyde + NADH -> isobutanol + NAD in the cytoplasm. aldehyde dehydrogenase (isobutyl alcohol, NAD) (EC 1.1.1.-, 1.1.1.1, 1.1.1.284), encoded by YALI0A15147g or YALI0A16379g or YALI0D25630g or YALI0E07766g or YALI0E17787g or YALI0F09603g. PMID 12702265. Reaction included due to orthology with S. cerevisiae gene, added by getModelFromHomology
- (S)-3-methyl-2-oxopentanoate + H+ -> 2-methylbutanal + CO2 in the cytoplasm. 3-methyl-2-oxopentanoate decarboxylase (EC 4.1.1.-, 4.1.1.1, 4.1.1.43, 4.1.1.74), encoded by YALI0D06930g or YALI0D10131g. PMID 12902239.
- 2-methylbutanal + H+ + NADH -> 2-methylbutanol + NAD in the cytoplasm. aldehyde dehydrogenase (2-methylbutanol, NAD) (EC 1.1.1.-, 1.1.1.1, 1.1.1.284), encoded by YALI0A15147g or YALI0A16379g or YALI0D25630g or YALI0E07766g or YALI0E17787g or YALI0F09603g. PMID 12702265. Reaction included due to orthology with S. cerevisiae gene, added by getModelFromHomology
- 2-methylbutanal + H+ + NADPH -> 2-methylbutanol + NADP(+) in the cytoplasm. aldehyde dehydrogenase (2-methylbutanol, NADP) (EC 1.1.1.-, 1.1.1.2), encoded by YALI0A15906g or YALI0B07117g or YALI0B21780g or YALI0C09119g or YALI0C13508g or YALI0D04092g or YALI0E18348g or YALI0F06974g or YALI0F18590g. PMID 12210903, 12423374. Reaction included due to bidirectional BLAST with S. cerevisiae gene, added by getModelFromHomology
- acetaldehyde + H2O + NADP(+) -> acetate + 2 H+ + NADPH in the cytoplasm. aldehyde dehydrogenase (acetaldehyde, NADP) (EC 1.2.1.4), encoded by YALI0C03025g or YALI0D07942g or YALI0E00264g or YALI0F04444g. PMID 15256563. Reaction included due to orthology with S. cerevisiae gene, added by getModelFromHomology
- acetate + ATP + CoA -> acetyl-CoA + AMP + diphosphate in the cytoplasm. acetyl-CoA synthetase (EC 6.2.1.1), encoded by YALI0F05962g. PMID 8910545. Reaction included due to bidirectional BLAST with S. cerevisiae gene, added by getModelFromHomology
- H2O + indol-3-ylacetaldehyde + NADP(+) -> 2 H+ + indole-3-acetate + NADPH in the cytoplasm. aldehyde dehydrogenase (indole-3-acetaldehyde, NADP) (EC 1.2.1.4), encoded by YALI0C03025g or YALI0D07942g or YALI0E00264g or YALI0F04444g. Reaction included due to orthology with S. cerevisiae gene, added by getModelFromHomology
- 4-methyl-2-oxopentanoate + H+ -> 3-methylbutanal + CO2 in the cytoplasm. 4-methyl-2-oxopentanoate decarboxylase (EC 4.1.1.-), encoded by YALI0D10131g. PMID 12902239. Reaction included due to bidirectional BLAST with S. cerevisiae gene, added by getModelFromHomology
- 3-methylbutanal + H+ + NADH -> isoamylol + NAD in the cytoplasm. aldehyde dehydrogenase (isoamyl alcohol, NAD) (EC 1.1.1.-, 1.1.1.1, 1.1.1.284), encoded by YALI0A15147g or YALI0A16379g or YALI0D25630g or YALI0E07766g or YALI0E17787g or YALI0F09603g. PMID 12702265. Reaction included due to orthology with S. cerevisiae gene, added by getModelFromHomology
- ATP + CoA + acetate -> acetyl-CoA + AMP + diphosphate in the nucleus. acetyl-CoA synthetase nuclear (EC 6.2.1.1), encoded by YALI0F05962g. PMID 16857587. Reaction included due to bidirectional BLAST with S. cerevisiae gene, added by getModelFromHomology
- acetaldehyde + H+ + NADH -> ethanol + NAD in the mitochondrion. mitochondrial alcohol dehydrogenase (EC 1.1.1.1), encoded by YALI0A15147g or YALI0A16379g or YALI0D25630g or YALI0E07766g or YALI0E17787g. PMID 12499363. Reaction included due to orthology with S. cerevisiae gene, added by getModelFromHomology
- 2-methylbutanal + H+ + NADH -> 2-methylbutanol + NAD in the mitochondrion. aldehyde dehydrogenase (2-methylbutanol, NAD) (EC 1.1.1.1), encoded by YALI0A15147g or YALI0A16379g or YALI0D25630g or YALI0E07766g or YALI0E17787g. PMID 12499363. Reaction included due to orthology with S. cerevisiae gene, added by getModelFromHomology
- H+ + NADH + phenylacetaldehyde -> 2-phenylethanol + NAD in the cytoplasm. aldehyde dehydrogenase (2-phenylethanol, NAD) (EC 1.1.1.-, 1.1.1.1, 1.1.1.284), encoded by YALI0A15147g or YALI0A16379g or YALI0D25630g or YALI0E07766g or YALI0E17787g or YALI0F09603g. PMID 12702265. Reaction included due to orthology with S. cerevisiae gene, added by getModelFromHomology
- H+ + NADH + phenylacetaldehyde -> 2-phenylethanol + NAD in the mitochondrion. aldehyde dehydrogenase (2-phenylethanol, NAD) (EC 1.1.1.1), encoded by YALI0A15147g or YALI0A16379g or YALI0D25630g or YALI0E07766g or YALI0E17787g. PMID 12499363. Reaction included due to orthology with S. cerevisiae gene, added by getModelFromHomology
- H2O + NAD + 3-aminopropanal -> beta-alanine + 2 H+ + NADH in the cytoplasm. aldehyde dehydrogenase (3-aminopropanal, NAD) (EC 1.2.1.3), encoded by YALI0C03025g or YALI0D07942g or YALI0E00264g or YALI0F04444g. PMID 12586697. Reaction included due to bidirectional BLAST with S. cerevisiae gene, added by getModelFromHomology
- acetaldehyde + H2O + NAD -> acetate + 2 H+ + NADH in the mitochondrion. aldehyde dehydrogenase (acetylaldehyde, NAD) (EC 1.2.1.5), encoded by YALI0C03025g or YALI0D07942g or YALI0E00264g or YALI0F04444g. PMID 15256563. Reaction included due to orthology with S. cerevisiae gene, added by getModelFromHomology
- acetate + ATP + CoA -> acetyl-CoA + AMP + diphosphate in the mitochondrion. acetyl-CoA synthetase (EC 6.2.1.1), encoded by YALI0F05962g. Reaction included due to bidirectional BLAST with S. cerevisiae gene, added by getModelFromHomology
- acetaldehyde + H2O + NADP(+) -> acetate + 2 H+ + NADPH in the mitochondrion. aldehyde dehydrogenase (acetylaldehyde, NADP) (EC 1.2.1.5), encoded by YALI0C03025g or YALI0D07942g or YALI0E00264g or YALI0F04444g. PMID 15256563. Reaction included due to orthology with S. cerevisiae gene, added by getModelFromHomology
- H2O + indol-3-ylacetaldehyde + NAD -> 2 H+ + indole-3-acetate + NADH in the mitochondrion. aldehyde dehydrogenase (indole-3-acetaldehyde, NAD) (EC 1.2.1.5), encoded by YALI0C03025g or YALI0D07942g or YALI0E00264g or YALI0F04444g. Reaction included due to orthology with S. cerevisiae gene, added by getModelFromHomology
- H2O + indol-3-ylacetaldehyde + NADP(+) -> 2 H+ + indole-3-acetate + NADPH in the mitochondrion. aldehyde dehydrogenase (indole-3-acetaldehyde, NADP) (EC 1.2.1.5), encoded by YALI0C03025g or YALI0D07942g or YALI0E00264g or YALI0F04444g. PMID 9675847. Reaction included due to orthology with S. cerevisiae gene, added by getModelFromHomology
- 3-methylbutanal + H+ + NADH -> isoamylol + NAD in the mitochondrion. aldehyde dehydrogenase (isoamyl alcohol, NAD) (EC 1.1.1.1), encoded by YALI0A15147g or YALI0A16379g or YALI0D25630g or YALI0E07766g or YALI0E17787g. PMID 12499363. Reaction included due to orthology with S. cerevisiae gene, added by getModelFromHomology
- H+ + isobutyraldehyde + NADH -> isobutanol + NAD in the mitochondrion. aldehyde dehydrogenase (isobutyl alcohol, NAD) (EC 1.1.1.1), encoded by YALI0A15147g or YALI0A16379g or YALI0D25630g or YALI0E07766g or YALI0E17787g. PMID 12499363. Reaction included due to orthology with S. cerevisiae gene, added by getModelFromHomology
- H2O + NAD + phenylacetaldehyde -> 2 H+ + NADH + phenylacetic acid in the cytoplasm. aldehyde dehydrogenase (phenylacetaldehyde, NAD) (EC 1.2.1.3), encoded by YALI0C03025g or YALI0D07942g or YALI0E00264g or YALI0F04444g. PMID 8801420. Reaction included due to bidirectional BLAST with S. cerevisiae gene, added by getModelFromHomology
- H+ + indol-3-ylacetaldehyde + NADH -> NAD + tryptophol in the mitochondrion. aldehyde dehydrogenase (tryptophol, NAD) (EC 1.1.1.1), encoded by YALI0A15147g or YALI0A16379g or YALI0D25630g or YALI0E07766g or YALI0E17787g. PMID 12499363. Reaction included due to orthology with S. cerevisiae gene, added by getModelFromHomology
- 4-aminobutanal + H2O + NAD -> gamma-aminobutyrate + 2 H+ + NADH in the mitochondrion. Aminobutyraldehyde dehydrogenase (EC 1.2.1.5), encoded by YALI0C03025g or YALI0D07942g or YALI0E00264g or YALI0F04444g.
- D-fructose 1-phosphate <-> D-glyceraldehyde + dihydroxyacetone phosphate in the cytoplasm. D-fructose 1-phosphate D-glyceraldehyde-3-phosphate-lyase (EC 4.1.2.13), encoded by YALI0E26004g. Reaction included due to orthology and bidirectional BLAST with S. cerevisiae gene, added by getModelFromHomology
- D-fructose 1,6-bisphosphate <-> dihydroxyacetone phosphate + glyceraldehyde 3-phosphate in the cytoplasm. fructose-bisphosphate aldolase (EC 4.1.2.13), encoded by YALI0E26004g. PMID 8435847. Reaction included due to orthology and bidirectional BLAST with S. cerevisiae gene, added by getModelFromHomology
- sedoheptulose 1,7-bisphosphate <-> D-erythrose 4-phosphate + dihydroxyacetone phosphate in the cytoplasm. sedoheptulose 1,7-bisphosphate D-glyceraldehyde-3-phosphate-lyase (EC 4.1.2.13), encoded by YALI0E26004g. Reaction included due to orthology and bidirectional BLAST with S. cerevisiae gene, added by getModelFromHomology
- dihydroxyacetone phosphate <-> glyceraldehyde 3-phosphate in the cytoplasm. triose-phosphate isomerase (EC 5.3.1.1), encoded by YALI0F05214g. PMID 6759603. Reaction included due to orthology and bidirectional BLAST with S. cerevisiae gene, added by getModelFromHomology
- glyceraldehyde 3-phosphate + NAD + phosphate <-> 1,3-bisphospho-D-glycerate + H+ + NADH in the cytoplasm. glyceraldehyde-3-phosphate dehydrogenase (EC 1.2.1.12), encoded by YALI0C06369g. PMID 3905788. Reaction included due to orthology and bidirectional BLAST with S. cerevisiae gene, added by getModelFromHomology
- 1,3-bisphospho-D-glycerate <-> 2,3-bisphospho-D-glyceric acid + H+ in the cytoplasm. diphosphoglyceromutase (EC 5.4.2.11), encoded by YALI0B02728g. PMID 6313356. Reaction included due to orthology and bidirectional BLAST with S. cerevisiae gene, added by getModelFromHomology
- 1,3-bisphospho-D-glycerate + ADP <-> 3-phosphoglycerate + ATP in the cytoplasm. phosphoglycerate kinase (EC 2.7.2.3), encoded by YALI0D12400g. PMID 6347186. Reaction included due to bidirectional BLAST with S. cerevisiae gene, added by getModelFromHomology
- 3-phosphoglycerate <-> 2-phospho-D-glyceric acid in the cytoplasm. phosphoglycerate mutase (EC 5.4.2.11), encoded by YALI0B02728g. PMID 3033435. Reaction included due to orthology and bidirectional BLAST with S. cerevisiae gene, added by getModelFromHomology
- 2-phospho-D-glyceric acid <-> H2O + phosphoenolpyruvate in the cytoplasm. enolase (EC 4.2.1.11), encoded by YALI0F16819g. PMID 7520111. Reaction included due to orthology and bidirectional BLAST with S. cerevisiae gene, added by getModelFromHomology
- ADP + H+ + phosphoenolpyruvate -> ATP + pyruvate in the cytoplasm. pyruvate kinase (EC 2.7.1.40), encoded by YALI0F09185g. PMID 6185493. Reaction included due to orthology and bidirectional BLAST with S. cerevisiae gene, added by getModelFromHomology
- H+ + pyruvate -> acetaldehyde + CO2 in the cytoplasm. pyruvate decarboxylase (EC 4.1.1.-, 4.1.1.1, 4.1.1.43, 4.1.1.74), encoded by YALI0D06930g or YALI0D10131g.
- 2 acetaldehyde -> (R)-acetoin in the cytoplasm. acetaldehyde condensation (EC 4.1.1.-, 4.1.1.1, 4.1.1.43, 4.1.1.74), encoded by YALI0D06930g or YALI0D10131g. PMID 12902239.
- acetaldehyde + H+ + pyruvate -> (R)-acetoin + CO2 in the cytoplasm. pyruvate decarboxylase (acetoin-forming) (EC 4.1.1.-, 4.1.1.1, 4.1.1.43, 4.1.1.74), encoded by YALI0D06930g or YALI0D10131g. PMID 12902239.
- acetaldehyde + H+ + NADH -> ethanol + NAD in the cytoplasm. alcohol dehydrogenase, (acetaldehyde to ethanol) (EC 1.1.1.1), encoded by YALI0A15147g or YALI0A16379g or YALI0D25630g or YALI0E07766g or YALI0E17787g. PMID 12499363.
- ethanol + NAD -> acetaldehyde + H+ + NADH in the cytoplasm. alcohol dehydrogenase (ethanol to acetaldehyde) (EC 1.1.1.1), encoded by YALI0A15147g or YALI0A16379g or YALI0D25630g or YALI0E07766g or YALI0E17787g. PMID 12702265. Reaction included due to orthology with S. cerevisiae gene, added by getModelFromHomology
- acetaldehyde + H2O + NAD -> acetate + H+ + NADH in the cytoplasm. acetaldehyde dehydrogenase (EC 1.2.1.3), encoded by YALI0C03025g or YALI0D07942g or YALI0E00264g or YALI0F04444g. Reaction included due to bidirectional BLAST with S. cerevisiae gene, added by getModelFromHomology
- formaldehyde + glutathione + NAD -> H+ + NADH + S-formylglutathione in the cytoplasm. formaldehyde dehydrogenase (EC 1.1.1.-, 1.1.1.1, 1.1.1.284), encoded by YALI0F09603g. Reaction included due to orthology and bidirectional BLAST with S. cerevisiae gene, added by getModelFromHomology
- L-glycine + NAD + THF -> 5,10-methylenetetrahydrofolate + ammonium + CO2 + NADH in the mitochondrion. glycine cleavage system (EC 1.4.4.2, 1.8.1.4, 2.1.2.10), encoded by YALI0E00242g and YALI0F02849g and YALI0D20768g and YALI0A09856g. Reaction included due to orthology and bidirectional BLAST with S. cerevisiae gene, added by getModelFromHomology, manual curated grRules
- ATP + D-fructose -> ADP + D-fructose 6-phosphate + H+ in the cytoplasm. hexokinase (D-fructose:ATP) (EC 2.7.1.1), encoded by YALI0B22308g. Reaction included due to bidirectional BLAST with S. cerevisiae gene, added by getModelFromHomology
- D-glucose 6-phosphate <-> D-fructose 6-phosphate in the cytoplasm. glucose-6-phosphate isomerase (EC 5.3.1.9), encoded by YALI0F07711g. PMID 8435847. Reaction included due to orthology and bidirectional BLAST with S. cerevisiae gene, added by getModelFromHomology
- ATP + D-fructose 6-phosphate -> ADP + D-fructose 1,6-bisphosphate + H+ in the cytoplasm. phosphofructokinase (EC 2.7.1.11), encoded by YALI0D16357g and YALI0D16357g. PMID 3007939. Reaction included due to bidirectional BLAST with S. cerevisiae gene, added by getModelFromHomology
- D-fructose 1,6-bisphosphate + H2O -> D-fructose 6-phosphate + phosphate in the cytoplasm. fructose-bisphosphatase (EC 3.1.3.11), encoded by YALI0A15972g. Reaction included due to orthology and bidirectional BLAST with S. cerevisiae gene, added by getModelFromHomology
- ATP + D-glucose -> ADP + D-glucose 6-phosphate + H+ in the cytoplasm. hexokinase (D-glucose:ATP) (EC 2.7.1.1, 2.7.1.2), encoded by YALI0B22308g or YALI0E15488g. PMID 6394965. Reaction included due to bidirectional BLAST with S. cerevisiae gene, added by getModelFromHomology
- D-glucose 6-phosphate <-> D-glucose 1-phosphate in the cytoplasm. phosphoglucomutase (EC 5.4.2.2), encoded by YALI0E02090g. PMID 18042468, 8119301. Reaction included due to orthology and bidirectional BLAST with S. cerevisiae gene, added by getModelFromHomology
- ATP + D-mannose -> ADP + D-mannose 6-phosphate + H+ in the cytoplasm. hexokinase (D-mannose:ATP) (EC 2.7.1.1), encoded by YALI0B22308g. Reaction included due to bidirectional BLAST with S. cerevisiae gene, added by getModelFromHomology
- H+ + indole-3-pyruvate -> CO2 + indol-3-ylacetaldehyde in the cytoplasm. indole-3-pyruvate decarboxylase (EC 4.1.1.-, 4.1.1.1, 4.1.1.43, 4.1.1.74), encoded by YALI0D06930g or YALI0D10131g. PMID 12902239.
- H+ + indol-3-ylacetaldehyde + NADH -> NAD + tryptophol in the cytoplasm. aldehyde dehydrogenase (tryptophol, NAD) (EC 1.1.1.-, 1.1.1.1, 1.1.1.284), encoded by YALI0A15147g or YALI0A16379g or YALI0D25630g or YALI0E07766g or YALI0E17787g or YALI0F09603g. PMID 12702265. Reaction included due to orthology with S. cerevisiae gene, added by getModelFromHomology
- ATP + oxaloacetate -> ADP + CO2 + phosphoenolpyruvate in the cytoplasm. phosphoenolpyruvate carboxykinase (EC 4.1.1.49), encoded by YALI0C16995g. Reaction included due to orthology and bidirectional BLAST with S. cerevisiae gene, added by getModelFromHomology
- alpha-D-ribose 1-phosphate <-> ribose-5-phosphate in the cytoplasm. phosphopentomutase (EC 5.4.2.2, 5.4.2.7), encoded by YALI0E02090g or YALI0E02244g. Reaction included due to orthology and bidirectional BLAST with S. cerevisiae gene, added by getModelFromHomology
- CoA + NAD + pyruvate -> acetyl-CoA + CO2 + NADH in the mitochondrion. pyruvate dehydrogenase (EC 1.2.4.1, 1.8.1.4, 2.3.1.12), encoded by YALI0E27005g and YALI0F20702g and YALI0D20768g and YALI0B09845g and YALI0D23683g. PMID 8433986. Reaction included due to orthology and bidirectional BLAST with S. cerevisiae gene, added by getModelFromHomology, manual curated grRules
- 5,10-methenyl-THF + H2O -> 5-formyltetrahydrofolic acid + H+ in the mitochondrion. tetrahydrofolate aminomethyltransferase (EC 1.4.4.2, 1.8.1.4, 2.1.2.10), encoded by YALI0E00242g and YALI0F02849g and YALI0D20768g and YALI0A09856g. Reaction included due to orthology and bidirectional BLAST with S. cerevisiae gene, added by getModelFromHomology, manual curated grRules
- UDP-D-glucose <-> UDP-D-galactose in the cytoplasm. UDPglucose 4-epimerase (EC 5.1.3.2, 5.1.3.3), encoded by YALI0E26829g. Reaction included due to orthology and bidirectional BLAST with S. cerevisiae gene, added by getModelFromHomology
- H+ + L-glycine + lipoamide -> CO2 + S(8)-aminomethyldihydrolipoamide in the mitochondrion. glycine-cleavage complex (lipoamide) (EC 1.4.4.2, 1.8.1.4, 2.1.2.10), encoded by YALI0E00242g and YALI0F02849g and YALI0D20768g and YALI0A09856g. Reaction included due to orthology and bidirectional BLAST with S. cerevisiae gene, added by getModelFromHomology, manual curated grRules
- S(8)-aminomethyldihydrolipoamide + THF -> 5,10-methylenetetrahydrofolate + ammonium + dihydrolipoamide in the mitochondrion. glycine-cleavage system (lipoamide) (EC 1.4.4.2, 1.8.1.4, 2.1.2.10), encoded by YALI0E00242g and YALI0F02849g and YALI0D20768g and YALI0A09856g. Reaction included due to orthology and bidirectional BLAST with S. cerevisiae gene, added by getModelFromHomology, manual curated grRules
- dihydrolipoamide + NAD -> H+ + lipoamide + NADH in the mitochondrion. glycine-cleavage complex (lipoamide) (EC 1.2.4.2, 1.4.4.2, 1.8.1.4, 2.1.2.10, 2.3.1.61), encoded by YALI0E00242g and YALI0F02849g and YALI0D20768g and YALI0A09856g. Reaction included due to orthology and bidirectional BLAST with S. cerevisiae gene, added by getModelFromHomology, manual curated grRules
- 2-oxoglutarate + H+ + lipoamide -> CO2 + S(8)-succinyldihydrolipoamide in the mitochondrion. oxoglutarate dehydrogenase (lipoamide) (EC 1.2.4.2, 1.8.1.4, 2.3.1.61), encoded by YALI0E16929g and YALI0D20768g and YALI0E33517g. PMID 10224250. Reaction included due to bidirectional BLAST with S. cerevisiae gene, added by getModelFromHomology
- CoA + S(8)-succinyldihydrolipoamide -> dihydrolipoamide + succinyl-CoA in the mitochondrion. oxoglutarate dehydrogenase (dihydrolipoamide S-succinyltransferase) (EC 1.2.4.2, 1.8.1.4, 2.3.1.61), encoded by YALI0E16929g and YALI0D20768g and YALI0E33517g. PMID 2178788. Reaction included due to bidirectional BLAST with S. cerevisiae gene, added by getModelFromHomology
- H+ + L-glycine + lipoylprotein -> CO2 + S(8)-aminomethyldihydrolipoylprotein in the mitochondrion. glycine-cleavage complex (lipoylprotein) (EC 1.4.4.2, 1.8.1.4, 2.1.2.10), encoded by YALI0E00242g and YALI0F02849g and YALI0D20768g and YALI0A09856g. Reaction included due to orthology and bidirectional BLAST with S. cerevisiae gene, added by getModelFromHomology, manual curated grRules
- S(8)-aminomethyldihydrolipoylprotein + THF -> 5,10-methylenetetrahydrofolate + ammonium + dihydrolipoylprotein in the mitochondrion. glycine-cleavage complex (lipoylprotein) (EC 1.4.4.2, 1.8.1.4, 2.1.2.10), encoded by YALI0E00242g and YALI0F02849g and YALI0D20768g and YALI0A09856g. Reaction included due to orthology and bidirectional BLAST with S. cerevisiae gene, added by getModelFromHomology, manual curated grRules
- dihydrolipoylprotein + NAD -> H+ + lipoylprotein + NADH in the mitochondrion. glycine-cleavage complex (lipoylprotein) (EC 1.4.4.2, 1.8.1.4, 2.1.2.10), encoded by YALI0E00242g and YALI0F02849g and YALI0D20768g and YALI0A09856g. Reaction included due to orthology and bidirectional BLAST with S. cerevisiae gene, added by getModelFromHomology, manual curated grRules
- ATP + sedoheptulose 7-phosphate -> ADP + H+ + sedoheptulose 1,7-bisphosphate in the cytoplasm. phosphofructokinase (s7p) (EC 2.7.1.11), encoded by YALI0D16357g and YALI0D16357g. Reaction included due to bidirectional BLAST with S. cerevisiae gene, added by getModelFromHomology
- sedoheptulose 1,7-bisphosphate -> phosphate + sedoheptulose 7-phosphate in the cytoplasm. sedoheptulose bisphosphatase (EC 3.1.3.37), encoded by YALI0D09229g. PMID 21663798, 22672422. Reaction included due to orthology and bidirectional BLAST with S. cerevisiae gene, added by getModelFromHomology